UDP-N-acetylmuramoyl-pentapeptide biosynthesis III (meso-diaminopimelate containing) in Bacteroides caccae
Subsystem of Generated by homology with MetaCyc database (JunGeng/Microbiota-D3), a genome-scale metabolic model of Bacteroides caccae. It holds 4 reactions and 4 genes.

1. UDP-N-acetylglucosamine 1-carboxyvinyltransferase;UDP-N-acetylglucosamine enolpyruvyl transferase, EC 2.5.1.7
   phosphoenolpyruvate + UDP-N-acetyl-alpha-D-glucosamine => phosphate + UDP-N-acetyl-alpha-D-glucosamine-enolpyruvate  (system)
   Genes: WP_005679607.1
   Rhea 18682; KEGG R00660

2. UDP-N-acetylenolpyruvylglucosamine reductase;UDP-N-acetylenolpyruvoylglucosamine reductase, EC 1.3.1.98
   NADPH + H+ + UDP-N-acetyl-alpha-D-glucosamine-enolpyruvate => NADP+ + UDP-N-acetyl-alpha-D-muramate  (system)
   Genes: WP_005678119.1
   Rhea 12250; KEGG R03192

3. UDP-N-acetylmuramatemdashL-alanine ligase;UDP-N-acetylmuramate--L-alanine ligase;UDP-N-acetylmuramoyl--L-alanine ligase, EC 6.3.2.8
   ATP + L-alanine + UDP-N-acetyl-alpha-D-muramate => ADP + UDP-N-acetyl-alpha-D-muramoyl-L-alanine + H+ + phosphate  (system)
   Genes: WP_005679275.1
   Rhea 23373; KEGG R03193

4. D-alanyl-D-alanine-adding enzyme;UDP-N-acetylmuramoyl-tripeptide--D-alanyl-D-alanine ligase, EC 6.3.2.10
   ATP + D-alanyl-D-alanine + UDP-N-acetyl-alpha-D-muramoyl-L-alanyl-gamma-D-glutamyl-meso-2,6-diaminopimelate => ADP + UDP-N-acetyl-alpha-D-muramoyl-L-alanyl-gamma-D-glutamyl-meso-2,6-diaminopimeloyl-D-alanyl-D-alanine + H+ + phosphate  (system)
   Genes: WP_005678945.1
   Rhea 28375; KEGG R04617